superpathway of glycol metabolism and degradation in Acinetobacter baylyi ADP1
Subsystem of Published model iAbaylyiV4, a genome-scale metabolic model of Acinetobacter baylyi ADP1. It holds 1 reaction and 1 gene.
The model file names no subsystems; reactions are grouped by the subsystem or pathway that their identifiers have in BiGG, VMH, KEGG or MetaCyc, so a group may be only a fragment of its pathway.

1. malate synthase
   acetyl-coa + glyoxylate + h2o => CoA + malate  (cytosol)
   Genes: ACIAD_RS10675 [ACIAD2335]